ethylene glycol biosynthesis (engineered) in an organism or community that the file does not name
Subsystem of MGYG000318321.gff (ParkinsonLab/ChickenGIT_modeling), a genome-scale metabolic model of an organism or community that the file does not name. It holds 5 reactions and 3 genes.

reaction | equation | compartment | EC | gene rule | PMID
Ethanol:NADP+ oxidoreductase | NADP + Ethanol <=> H+ + NADPH + Acetaldehyde | cytosol | 1.1.1.2 | MGYG000318321_27_19321_20379 or MGYG000318321_6_69739_70824 | -
Glycerol:NADP+ oxidoreductase | NADP + Glycerol <=> H+ + NADPH + D-Glyceraldehyde | cytosol | 1.1.1.21, 1.1.1.139 | MGYG000318321_27_19321_20379 or MGYG000318321_6_69739_70824 | -
D-Xylonate hydro-lyase | D-Xylonate => H2O + 2-Dehydro-3-deoxy-D-xylonate | cytosol | 4.2.1.82 | MGYG000318321_32_4883_3228 | -
indole-3-ethanol:NADP+ oxidoreductase | NADP + Tryptophol <=> H+ + NADPH + Indoleacetaldehyde | cytosol | 1.1.1.2 | MGYG000318321_27_19321_20379 or MGYG000318321_6_69739_70824 | -
6-Hydroxyhexanoate:NADP+ oxidoreductase | NADP + 6-Hydroxyhexanoate <=> H+ + NADPH + 6-Oxohexanoate | cytosol | 1.1.1.2 | MGYG000318321_27_19321_20379 or MGYG000318321_6_69739_70824 | -